Skeletal Muscle ['T3(81400)'] (ACabbia/tissueModels-distance): Drug metabolism
Organism: an organism or community that the file does not name
28 reactions and 14 genes.
The model file names no subsystems; reactions are grouped by the subsystem or pathway that their identifiers have in BiGG, VMH, KEGG or MetaCyc, so a group may be only a fragment of its pathway.

reaction | equation | compartment | EC | gene rule | PMID
3HPVSTETCOAhcm: beta oxidation of 3''-S-hydroxy-pravastatin-CoA to tatranor-CoA derivative in hepatocytes, mitochondria | 3'-S-hydroxy-pravastatin-CoA + 2 coenzyme A(4-) + 2 FAD + 2 water + 2 NAD(1-) => 3'-S-hydroxy-pravastatin-tetranor-CoA + 2 acetyl-CoA(4-) + 2 FADH2(2-) + 2 proton + 2 NADH(2-) + dioxygen | mitochondrion | - | HGNC:4801 and HGNC:4803 and HGNC:92 | -
3HPVSTETCOAitm | 3'-S-hydroxy-pravastatin-tetranor-CoA [mitochondrion] <=> 3'-S-hydroxy-pravastatin-tetranor-CoA [cytoplasm] | several | - | - | -
3HPVSTEThc | 3'-S-hydroxy-pravastatin-tetranor-CoA + water => 3'-S-hydroxy-pravastatin-tetranor + coenzyme A(4-) + proton | cytoplasm | - | - | -
3HPVSTETtev: exit of 3''-S-hydroxy-pravastatin-tetranor into hepatic vein | 3'-S-hydroxy-pravastatin-tetranor [cytoplasm] <=> 3'-S-hydroxy-pravastatin-tetranor [extracellular space] | several | - | - | -
3HPVSCOAhc | 3'-S-hydroxy-pravastatin + ATP(4-) + coenzyme A(4-) => 3'-S-hydroxy-pravastatin-CoA + AMP(2-) + diphosphate(3-) | cytoplasm | - | - | -
3HPVSCOAitm | 3'-S-hydroxy-pravastatin-CoA [mitochondrion] <=> 3'-S-hydroxy-pravastatin-CoA [cytoplasm] | several | - | - | -
ATVACIDMCTtu: uptake of atorvastatin by enterocytes by MCT1 | atorvastatin-acid [extracellular space] + proton [extracellular space] <=> atorvastatin-acid [cytoplasm] + proton [cytoplasm] | several | - | HGNC:10922 | -
DEOXFVStev: exit of deoxy-fluvastatin-dinor into hepatic vein for excretion in urine | deoxy-fluvastatin-dinor [cytoplasm] <=> deoxy-fluvastatin-dinor [extracellular space] | several | - | - | -
DESFVSteb: efflux of N-desisopropyl-fluvastatin into bile for excretion into faeces | ATP(4-) [cytoplasm] + N-desisopropyl-fluvastatin [cytoplasm] + water [cytoplasm] => ADP(3-) [cytoplasm] + N-desisopropyl-fluvastatin [extracellular space] + proton [cytoplasm] + hydrogenphosphate [cytoplasm] | several | - | - | -
FVShc: hydrolysis of lactone to fluvastatin in hepatocytes | water + trans-lactone-fluvastatin => fluvastatin | endoplasmic reticulum | - | - | -
DESFVShc: oxidation of fluvastatin to N-desisopropyl-fluvastatin in hepatocytes | 3 S-adenosyl-L-homocysteine + fluvastatin + 4 proton + NADPH(4-) + dioxygen => 3 S-adenosyl-L-methionine + N-desisopropyl-fluvastatin + hydrogen peroxide + NADP(3-) | endoplasmic reticulum | - | HGNC:2623 | -
DESFVSitr | N-desisopropyl-fluvastatin [cytoplasm] <=> N-desisopropyl-fluvastatin [endoplasmic reticulum] | several | - | - | -
FVSitr | fluvastatin [cytoplasm] <=> fluvastatin [endoplasmic reticulum] | several | - | - | -
DEOXFVSitx | deoxy-fluvastatin-dinor [cytoplasm] <=> deoxy-fluvastatin-dinor [peroxisome] | several | - | - | -
TLACFVSitr | trans-lactone-fluvastatin [endoplasmic reticulum] <=> trans-lactone-fluvastatin [cytoplasm] | several | - | - | -
TLACFVStev: exit of trans-lactone-fluvastatin into hepatic vein for excretion in urine | trans-lactone-fluvastatin [cytoplasm] <=> trans-lactone-fluvastatin [extracellular space] | several | - | - | -
3HPVStep: 3''-hydroxy pravastatin exit into portal blood | 3'-S-hydroxy-pravastatin [cytoplasm] <=> 3'-S-hydroxy-pravastatin [extracellular space] | several | - | - | -
3HPVSthc: uptake of 3''-hydroxy pravastatin by hepatocytes | 3'-S-hydroxy-pravastatin [extracellular space] + hydrogencarbonate [cytoplasm] <=> 3'-S-hydroxy-pravastatin [cytoplasm] + hydrogencarbonate [extracellular space] | several | - | HGNC:10959 or HGNC:10962 | -
FVStu: uptake of fluvastatin by enterocytes | fluvastatin [extracellular space] + hydrogencarbonate [cytoplasm] <=> fluvastatin [cytoplasm] + hydrogencarbonate [extracellular space] | several | - | HGNC:10962 | -
FVStep: efflux of fluvastatin from enterocytes into portal blood | fluvastatin [cytoplasm] <=> fluvastatin [extracellular space] | several | - | - | -
FVSitx | fluvastatin [cytoplasm] <=> fluvastatin [peroxisome] | several | - | - | -
DEOXFVShc: formation of deoxy-fluvastatin-dinor | coenzyme A(4-) + fluvastatin + 3 water + 3 NAD(1-) => acetyl-CoA(4-) + deoxy-fluvastatin-dinor + hydrogen peroxide + 3 proton + 3 NADH(2-) + dioxygen | peroxisome | - | HGNC:119 and HGNC:3247 and HGNC:5213 and HGNC:82 | -
CRVSM1hr: beta-glucuronidase of cerivastatin-M1-glucuronide to M1 form | cerivastatin-M1-glucuronide + water => cerivastatin-M1 + D-glucuronate | endoplasmic reticulum | - | HGNC:4696 | -
CVM1GLUChc: glucuronidation of cerivastatin-M1 | cerivastatin-M1 + UDP-alpha-D-glucuronate(3-) => cerivastatin-M1-glucuronide + proton + UDP(3-) | endoplasmic reticulum | - | HGNC:12530 or HGNC:12535 | -
CRVSM23hr: beta-glucuronidase of cerivastatin-M23-glucuronide to M23 form | cerivastatin-M23-glucuronide + water => cerivastatin-M23 + D-glucuronate | endoplasmic reticulum | - | HGNC:4696 | -
CVM23GLUChc: glucuronidation of cerivastatin-M23 | cerivastatin-M23 + UDP-alpha-D-glucuronate(3-) => cerivastatin-M23-glucuronide + proton + UDP(3-) | endoplasmic reticulum | - | HGNC:12530 or HGNC:12535 | -
SMVACIDhep: beta-glucuronidation of simvastatin-acyl-glucuronide to simvastatin dihydroxy acid form | water + simvastatin-acyl-glucuronide => D-glucuronate + proton + simvastatin dihydroxy acid form | endoplasmic reticulum | - | HGNC:4696 | -
SMVGLUChep: glucuronidation of the open acid form of simvastatin | simvastatin dihydroxy acid form + UDP-alpha-D-glucuronate(3-) => simvastatin-acyl-glucuronide + UDP(3-) | endoplasmic reticulum | - | HGNC:12530 or HGNC:12535 | -